One subsystem of 160491.19 (emmamglass/PATHGENN), a genome-scale metabolic model of Streptococcus pyogenes str. Manfredo: 4 reactions and 3 genes.
The model file names no subsystems; reactions are grouped by the subsystem or pathway that their identifiers have in BiGG, VMH, KEGG or MetaCyc, so a group may be only a fragment of its pathway.
Gene identifiers with a prefix, such as spf:SpyM50841, appear to be sequence matches in KEGG and can belong to other species.

- Inositol 1-phosphate + H2O → L-Inositol + Phosphate in the cytosol. 1D-myo-Inositol 1-phosphate phosphohydrolase (EC 3.1.3.25), encoded by spf:SpyM50841.
- Inositol 4-phosphate + H2O → Phosphate + L-Inositol in the cytosol. 1D-myo-Inositol 4-phosphate phosphohydrolase (EC 3.1.3.25), encoded by spf:SpyM50841.
- scyllo-Inositol + NADP ⇌ 2-Inosose + NADPH + H+ in the cytosol. scyllo-inositol:NADP+ oxidoreductase (EC 1.1.1.-, 1.1.1.371), encoded by spf:SpyM51505.
- (+)-chiro-inositol + NAD ⇌ (2R,3R,4S,5S,6R)-2,3,4,5,6-pentahydroxycyclohexanone + NADH + H+ in the cytosol. D-Chiro-Inositol:Nad+ Oxidoreductase (EC 1.1.1.18, 1.1.1.369), encoded by amyy:YIM_10550.

Genes: spf:SpyM50841, spf:SpyM51505, amyy:YIM_10550

Subsystem: Inositol phosphate metabolism